alpha-Linolenic acid metabolism in Caecibacter massiliensis == Megasphaera hexanoica (metagenomic species pangenome msp_0659)
Subsystem of Gut microbiome atlas model msp_0659, a genome-scale metabolic model of Caecibacter massiliensis == Megasphaera hexanoica (metagenomic species pangenome msp_0659). It holds 3 reactions.
The model file names no subsystems; reactions are grouped by the subsystem or pathway that their identifiers have in BiGG, VMH, KEGG or MetaCyc, so a group may be only a fragment of its pathway.

- H2O + trans-2-Enoyl-OPC8-CoA -> 3-Hydroxy-OPC8-CoA in the cytosol. rxn07679 (EC 4.2.1.17, 4.2.1.74), no gene assigned.
- H2O + trans-2-Enoyl-OPC6-CoA -> 3-Hydroxy-OPC6-CoA in the cytosol. rxn07683 (EC 4.2.1.17, 4.2.1.74), no gene assigned.
- H2O + trans-2-Enoyl-OPC4-CoA -> 3-Hydroxy-OPC4-CoA in the cytosol. rxn07687 (EC 4.2.1.17, 4.2.1.74), no gene assigned.